Vitamin B6 metabolism in Romboutsia nov ERR1022466
Subsystem of AGORA2 Romboutsia nov ERR1022466, a genome-scale metabolic model of Romboutsia nov ERR1022466, version 2.01. It holds 5 reactions and 3 genes.

1. Erythrose 4-phosphate dehydrogenase (E4PD), EC 1.2.1.72
   D-Erythrose 4-phosphate + H2O + NAD+ <-> 4-Phospho-D-erythronate + 2 H+ + NADH  (cytosol)
   Genes: ERR1022466.contigs.RAST.CDS.1239 or ERR1022466.contigs.RAST.CDS.2486
   MetaNetX MNXR1822

2. Pyridoxine biosynthesis glutamine amidotransferase (PLPS), EC 2.4.2.-
   Glyceraldehyde 3-phosphate + L-glutamine + D-ribulose 5-phosphate(2-) -> L-glutamate + 3 H2O + H+ + phosphate + Pyridoxal 5-phosphate  (cytosol)
   MetaNetX MNXR79873

3. Pyridoxamine Kinase (PYDAMK), EC 2.7.1.35
   ATP + Pyridoxamine -> ADP + H+ + Pyridoxamine 5-phosphate  (cytosol)
   Genes: ERR1022466.contigs.RAST.CDS.2534
   Rhea 25107; KEGG R02493; MetaNetX MNXR103357

4. Pyridoxal Kinase (PYDXK), EC 2.7.1.35
   ATP + Pyridoxal -> ADP + H+ + Pyridoxal 5-phosphate  (cytosol)
   Genes: ERR1022466.contigs.RAST.CDS.2534
   Rhea 10227; KEGG R00174; MetaNetX MNXR103361

5. Pyridoxine Kinase (PYDXNK), EC 2.7.1.35
   ATP + Pyridoxine -> ADP + H+ + Pyridoxine 5-phosphate  (cytosol)
   Genes: ERR1022466.contigs.RAST.CDS.2534
   Rhea 25111; KEGG R01909; MetaNetX MNXR103362